v4.1.2 (JBiaggi/GECKO): genome-scale metabolic model of Yarrowia lipolytica
File ecYaliGEM.yml in the GitHub repository JBiaggi/GECKO.

The model has 4509 reactions, 2510 metabolites and 849 genes. Metabolites by compartment: cytoplasm 1415, mitochondrion 282, extracellular 166, peroxisome 123, endoplasmic reticulum membrane 103, endoplasmic reticulum 89, lipid particle 79, Golgi 71, cell envelope 49, nucleus 46, mitochondrial membrane 36, vacuole 18, vacuolar membrane 17, Golgi membrane 16.

Subsystems (reactions, genes):
- Reactions with no subsystem: 2514, 838
- Biosynthesis of secondary metabolites: 697, 246
- Biosynthesis of antibiotics: 496, 200
- Fatty acid degradation: 233, 25
- Biosynthesis of amino acids: 216, 97
- Carbon metabolism: 214, 98
- Fatty acid metabolism: 204, 33
- Gluconeogenesis: 185, 49
- Glycolysis: 185, 49
- Peroxisome: 163, 24
- Exchange and demand reactions: 160, 0
- Biosynthesis of unsaturated fatty acids: 143, 17
- Tyrosine metabolism: 119, 18
- Purine metabolism: 118, 52
- Pyrimidine metabolism: 118, 29
- 2-Oxocarboxylic acid metabolism: 102, 30
- Pyruvate metabolism: 96, 47
- Cysteine and methionine metabolism: 91, 35
- Valine, leucine and isoleucine degradation: 84, 26
- Glyoxylate and dicarboxylate metabolism: 83, 41
- Sphingolipid metabolism: 82, 10
- Alkane metabolism: 82, 13
- Glycerophospholipid metabolism: 75, 30
- Glycerolipid metabolism: 73, 29
- Arginine and proline metabolism: 71, 19
- Fatty acid biosynthesis: 65, 15
- Terpenoid backbone biosynthesis: 63, 15
- Citrate cycle (TCA cycle): 62, 31
- Tryptophan metabolism: 61, 24
- Phenylalanine, tyrosine and tryptophan biosynthesis: 58, 20
- Glycine, serine and threonine metabolism: 58, 33
- One carbon pool by folate: 56, 17
- Inositol phosphate metabolism: 54, 18
- Alanine, aspartate and glutamate metabolism: 52, 21
- beta-Alanine metabolism: 52, 11
- Histidine metabolism: 50, 11
- Pentose and glucuronate interconversions: 50, 23
- Fatty acid elongation: 49, 7
- Phenylalanine metabolism: 48, 12
- Amino sugar and nucleotide sugar metabolism: 46, 26
- Glutathione metabolism: 45, 21
- Nicotinate and nicotinamide metabolism: 44, 20
- Lysine degradation: 42, 18
- Arginine biosynthesis: 40, 15
- Aminoacyl-tRNA biosynthesis: 39, 35
- Pentose phosphate pathway: 36, 20
- Propanoate metabolism: 35, 28
- Pantothenate and CoA biosynthesis: 34, 17
- Starch and sucrose metabolism: 32, 26
- Valine, leucine and isoleucine biosynthesis: 32, 11
- Steroid biosynthesis: 30, 19
- Fructose and mannose metabolism: 28, 15
- Oxidative phosphorylation: 28, 64
- Lysine biosynthesis: 25, 13
- Phosphatidylinositol signaling system: 25, 8
- Biotin metabolism: 25, 12
- Galactose metabolism: 21, 10
- Model specific: 20, 0
- Transport, extracellular: 20, 2
- MAPK signaling pathway - yeast: 19, 15
- Sulfur metabolism: 18, 35
- Ubiquinone and other terpenoid-quinone biosynthesis: 17, 11
- Selenocompound metabolism: 16, 11
- Glycosylphosphatidylinositol (GPI)-anchor biosynthesis: 16, 9
- Folate biosynthesis: 15, 8
- Autophagy - yeast: 15, 6
- Porphyrin and chlorophyll metabolism: 14, 13
- Thiamine metabolism: 14, 7
- Transport, ER membrane to vacuolar membrane: 14, 0
- Transport, ER membrane to cell envelope: 14, 0
- Butanoate metabolism: 13, 8
- Riboflavin metabolism: 12, 9
- Transport, ER membrane to lipid particle: 12, 0
- Longevity regulating pathway - multiple species: 10, 7
- ABC transporters: 10, 2
- Vitamin B6 metabolism: 9, 4
- Synthesis and degradation of ketone bodies: 9, 5
- Transport, ER membrane to Golgi membrane: 9, 0
- Transport, ER membrane to mitochondrial membrane: 8, 0
- Meiosis - yeast: 7, 4
- Atrazine degradation: 6, 3
- Other types of O-glycan biosynthesis: 6, 7
- Transport, ER membrane: 6, 0
- Transport, lipid particle: 6, 0
- C5-Branched dibasic acid metabolism: 5, 3
- Various types of N-glycan biosynthesis: 5, 5
- RNA degradation: 4, 2
- Nitrogen metabolism: 4, 4
- Transport, envelope: 4, 0
- Transport, nucleus: 4, 0
- Transport, mitochondrial membrane: 4, 0
- Monobactam biosynthesis: 3, 3
- N-Glycan biosynthesis: 3, 3
- Taurine and hypotaurine metabolism: 3, 3
- Sesquiterpenoid and triterpenoid biosynthesis: 3, 2
- Transport, peroxisome: 3, 3
- Phosphonate and phosphinate metabolism: 2, 2
- Mannose type O-glycan biosynthesis: 2, 3
- Carbapenem biosynthesis: 2, 2
- Phagosome: 2, 13
- AGE-RAGE signaling pathway in diabetic complications: 2, 1
- Transport, vacuolar membrane: 2, 0
- Transport, ER membrane to nucleus: 2, 0
- Cell cycle - yeast: 1, 1
- Sulfur relay system: 1, 2
- Transport, mitochondrion: 1, 0

Biomass reaction Biomass production: protein + lipids + 0.800975 prot_standard + 0.4415 (1-3)-beta-D-glucan + 0.0757 AMP + 86.7881 ATP + 0.4068 chitin + 0.0578 CMP + 0.0383 dAMP + 0.0377 dCMP + 0.0377 dGMP + 0.0383 dTMP + 0.093 GMP + 0.1104 mannan + 0.0032 trehalose + 0.0623 UMP => 86.7881 ADP + biomass + 86.7881 phosphate